Pathway: Bacterial chemotaxis - Legionella pneumophila Lens (serogroup 1)
KEGG pathway lpf02030
Organism: Legionella pneumophila Lens (serogroup 1) (Prokaryotes > Bacteria > other Gammaproteobacteria > Legionella)
Derived from the reference map by orthology, which does not show that the pathway is active here.
Class: Cellular Processes > Cell motility

## Interactions and regulation (reference wiring, genes placed by orthology)
Key: -> activation, -| inhibition, => induced expression, =| repressed expression, --- binding, -+- dissociation, ..> indirect effect, -/- lost interaction, ... state change.
the complex of fliN + fliM + fliG ..> the complex of motA/motA2 + motB/motB2

## Genes
fliG (lpl1723): Flagellar motor switch protein [K02410]
fliM (lpl1756): Flagellar motor switch protein FliM [K02416]
fliN (lpl1755): Flagellar motor switch protein FliN [K02417]
motA (lpl1745): flagellar motor protein MotA [K02556]
motA2 (lpl2238): hypothetical protein [K02556]
motB (lpl1744): hypothetical protein [K02557]
motB2 (lpl2239): hypothetical protein [K02557]
